Naphthalene degradation in Sinorhizobium meliloti (strain BL225C)
Subsystem of Path2Models BMID000000142230, a genome-scale metabolic model of Sinorhizobium meliloti (strain BL225C). It holds 2 reactions and 4 genes.
The model assigns no subsystems; reactions are grouped by the KEGG pathway of their KEGG reaction, so a group may be only a fragment of its pathway. Arrows are two-way because the pipeline did not curate directions.

- H(+) + NADH(2-) + 1-naphthaldehyde ⇌ (1-naphthyl)methanol + NAD(+) in the intracellular. 1-hydroxymethylnaphthalene:NAD+ oxidoreductase (EC 1.1.1.1), encoded by SinmeB_1022 or SinmeB_4493 or SinmeB_5760 or SinmeB_6211.
- H(+) + NADH(2-) + 2-naphthaldehyde ⇌ (2-naphthyl)methanol + NAD(+) in the intracellular. (2-naphthyl)methanol:NAD+ oxidoreductase (EC 1.1.1.1, 1.1.1.90), encoded by SinmeB_1022 or SinmeB_4493 or SinmeB_5760 or SinmeB_6211.

Genes: SinmeB_1022, SinmeB_4493, SinmeB_5760, SinmeB_6211